Path2Models BMID000000142169: beta-Alanine metabolism
Organism: Corynebacterium ulcerans 0102
2 reactions and 2 genes.
The model assigns no subsystems; reactions are grouped by the KEGG pathway of their KEGG reaction, so a group may be only a fragment of its pathway. Arrows are two-way because the pipeline did not curate directions.

1. 3-Hydroxypropionyl-CoA hydro-lyase (MNXR4458_i), EC 4.2.1.116, 4.2.1.17
   H2O + acryloyl-CoA(4-) ⇌ 3-hydroxypropanoyl-CoA(4-)  (intracellular)
   Genes: CULC0102_0763

2. (R)-Pantoate:beta-alanine ligase (AMP-forming) (MNXR4088_i), EC 6.3.2.1
   H(+) + diphosphate(3-) + AMP + (R)-pantothenate ⇌ beta-alanine zwitterion + ATP + (R)-pantoate  (intracellular)
   Genes: CULC0102_2006

Genes: CULC0102_0763, CULC0102_2006